bin_50_metaspades (gzampieri/coco_paper): Cofactor and Prosthetic Group Biosynthesis
Organism: an organism or community that the file does not name
110 reactions and 67 genes.
The model file names no subsystems; reactions are grouped by the subsystem or pathway that their identifiers have in BiGG, VMH, KEGG or MetaCyc, so a group may be only a fragment of its pathway.

reaction | equation | compartment | EC | gene rule | PMID
ADCL: 4-aminobenzoate synthase | 4-amino-4-deoxychorismate => 4-Aminobenzoate + H+ + Pyruvate | cytosol | 4.1.3.38 | bin_50_metaspades__8_3 | -
DHPS2: Dihydropteroate synthase | 4-Aminobenzoate + 6-hydroxymethyl-dihydropterin pyrophosphate => Dihydropteroate + Diphosphate | cytosol | 2.5.1.15 | bin_50_metaspades__71_16 or bin_50_metaspades__97_2 | -
DHFS: Dihydrofolate synthase | ATP + Dihydropteroate + L-Glutamate => ADP + 7,8-Dihydrofolate + H+ + Phosphate | cytosol | 6.3.2.17 | bin_50_metaspades__52_16 or bin_50_metaspades__71_16 | -
DHFR: Dihydrofolate reductase | 7,8-Dihydrofolate + H+ + NADPH <=> NADP+ + 5,6,7,8-Tetrahydrofolate | cytosol | 1.5.1.3 | - | -
DXPS: 1-deoxy-D-xylulose 5-phosphate synthase | Glyceraldehyde 3-phosphate + H+ + Pyruvate => CO2 + 1-deoxy-D-xylulose 5-phosphate | cytosol | 2.2.1.7 | bin_50_metaspades__1_18 | -
DXPRIi: 1-deoxy-D-xylulose reductoisomerase | 1-deoxy-D-xylulose 5-phosphate + H+ + NADPH => 2-C-methyl-D-erythritol 4-phosphate + NADP+ | cytosol | 1.1.1.267 | bin_50_metaspades__52_10 | -
MEPCT: 2-C-methyl-D-erythritol 4-phosphate cytidylyltransferase | 2-C-methyl-D-erythritol 4-phosphate + CTP + H+ => 4-(cytidine 5'-diphospho)-2-C-methyl-D-erythritol + Diphosphate | cytosol | 2.7.7.60 | bin_50_metaspades__10_51 | -
CDPMEK: 4-(cytidine 5'-diphospho)-2-C-methyl-D-erythritol kinase | 4-(cytidine 5'-diphospho)-2-C-methyl-D-erythritol + ATP => 2-phospho-4-(cytidine 5'-diphospho)-2-C-methyl-D-erythritol + ADP + H+ | cytosol | 2.7.1.148 | bin_50_metaspades__11_19 | -
MECDPS: 2-C-methyl-D-erythritol 2,4-cyclodiphosphate synthase | 2-phospho-4-(cytidine 5'-diphospho)-2-C-methyl-D-erythritol => 2-C-methyl-D-erythritol 2,4-cyclodiphosphate + CMP | cytosol | 4.6.1.12 | - | -
MECDPDH2: 2C-methyl-D-erythritol 2,4 cyclodiphosphate dehydratase | 2-C-methyl-D-erythritol 2,4-cyclodiphosphate + NADH => 1-hydroxy-2-methyl-2-(E)-butenyl 4-diphosphate + H2O + NAD+ | cytosol | - | bin_50_metaspades__52_12 | -
DMPPS: 1-hydroxy-2-methyl-2-(E)-butenyl 4-diphosphate reductase (dmpp) | H+ + 1-hydroxy-2-methyl-2-(E)-butenyl 4-diphosphate + NADH => Dimethylallyl diphosphate + H2O + NAD+ | cytosol | 1.17.1.2 | bin_50_metaspades__8_59 | -
DMATT: Dimethylallyltranstransferase | Dimethylallyl diphosphate + Isopentenyl diphosphate => Geranyl diphosphate + Diphosphate | cytosol | 2.5.1.1 | bin_50_metaspades__1_20 or bin_50_metaspades__2_84 | -
GRTT: Geranyltranstransferase | Geranyl diphosphate + Isopentenyl diphosphate => Farnesyl diphosphate + Diphosphate | cytosol | 2.5.1.10 | bin_50_metaspades__1_20 or bin_50_metaspades__2_84 | -
OCTDPS: Octaprenyl pyrophosphate synthase | Farnesyl diphosphate + 5 Isopentenyl diphosphate => All-trans-Octaprenyl diphosphate + 5 Diphosphate | cytosol | 2.5.1.90 | bin_50_metaspades__2_84 | -
DHNAOT: 1,4-dihydroxy-2-naphthoate octaprenyltransferase | 1,4-Dihydroxy-2-naphthoate + All-trans-Octaprenyl diphosphate => 2-Demethylmenaquinone 8 + CO2 + H+ + Diphosphate | cytosol | - | bin_50_metaspades__2_11 | -
AMMQT8_2: S-adenosylmethione:2-demethylmenaquinone methyltransferase | 2-Demethylmenaquinone 8 + S-Adenosyl-L-methionine => S-Adenosyl-L-homocysteine + H+ + Menaquinone 8 | cytosol | - | bin_50_metaspades__33_20 | -
ASPO4: L-aspartate oxidase | L-Aspartate + Menaquinone 8 => H+ + Iminoaspartate + Menaquinol 8 | cytosol | - | - | -
QULNS: Quinolinate synthase | Dihydroxyacetone phosphate + Iminoaspartate => 2 H2O + Phosphate + Quinolinate | cytosol | 2.5.1.72 | - | -
NNDPR: Nicotinate-nucleotide diphosphorylase (carboxylating) | 2 H+ + 5-Phospho-alpha-D-ribose 1-diphosphate + Quinolinate => CO2 + Nicotinate D-ribonucleotide + Diphosphate | cytosol | 2.4.2.19 | - | -
DHNAOT4: 1,4-dihydroxy-2-naphthoate octaprenyltransferase | 1,4-Dihydroxy-2-naphthoate + H+ + All-trans-Octaprenyl diphosphate => 2-Demethylmenaquinol 8 + CO2 + Diphosphate | cytosol | 2.5.1.74 | bin_50_metaspades__18_51 | -
AMMQLT8: S-adenosylmethione:2-demthylmenaquinole methyltransferase (menaquinone 8) | 2-Demethylmenaquinol 8 + S-Adenosyl-L-methionine => S-Adenosyl-L-homocysteine + H+ + Menaquinol 8 | cytosol | 2.1.1.163 | bin_50_metaspades__33_20 or bin_50_metaspades__71_4 | -
HBZOPT: Hydroxybenzoate octaprenyltransferase | 4-Hydroxybenzoate + All-trans-Octaprenyl diphosphate => 3-Octaprenyl-4-hydroxybenzoate + Diphosphate | cytosol | 2.5.1.39 | - | -
OPHBDC: Octaprenyl-hydroxybenzoate decarboxylase | 3-Octaprenyl-4-hydroxybenzoate + H+ => 2-Octaprenylphenol + CO2 | cytosol | 4.1.1.98 | bin_50_metaspades__12_74 or bin_50_metaspades__34_10 or bin_50_metaspades__34_15 or (bin_50_metaspades__34_10 and bin_50_metaspades__34_15) | -
OPHHX: 2-Octaprenylphenol hydroxylase | 2-Octaprenylphenol + 0.5 O2 => 2-Octaprenyl-6-hydroxyphenol | cytosol | - | bin_50_metaspades__53_6 | -
UDCPDPS: Undecaprenyl diphosphate synthase | Farnesyl diphosphate + 8 Isopentenyl diphosphate => 8 Diphosphate + Undecaprenyl diphosphate | cytosol | 2.5.1, 2.5.1.31, 2.5.1. | bin_50_metaspades__52_7 | -
IPDPS: 1-hydroxy-2-methyl-2-(E)-butenyl 4-diphosphate reductase (ipdp) | H+ + 1-hydroxy-2-methyl-2-(E)-butenyl 4-diphosphate + NADH => H2O + Isopentenyl diphosphate + NAD+ | cytosol | 1.17.1.2 | bin_50_metaspades__8_59 | -
PDX5PS: Pyridoxine 5'-phosphate synthase | 1-deoxy-D-xylulose 5-phosphate + NAD+ + O-Phospho-4-hydroxy-L-threonine => CO2 + H+ + 2 H2O + NADH + Pyridoxine 5'-phosphate + Phosphate | cytosol | - | bin_50_metaspades__4_7 or bin_50_metaspades__7_69 | -
PDX5POi: Pyridoxine 5'-phosphate oxidase | O2 + Pyridoxine 5'-phosphate => Hydrogen peroxide + Pyridoxal 5'-phosphate | cytosol | 1.4.3.5 | bin_50_metaspades__27_13 | -
ALATA_D2: D-alanine transaminase | D-Alanine + Pyridoxal 5'-phosphate => Pyridoxamine 5'-phosphate + Pyruvate | cytosol | - | - | -
PYAM5PO: Pyridoxamine 5'-phosphate oxidase | H2O + O2 + Pyridoxamine 5'-phosphate => Hydrogen peroxide + Ammonium + Pyridoxal 5'-phosphate | cytosol | 1.4.3.5 | bin_50_metaspades__27_13 | -
PYDXPP: Pyridoxal 5-phosphate phosphatase | H2O + Pyridoxal 5'-phosphate => Phosphate + Pyridoxal | cytosol | 3.1.3.74 | bin_50_metaspades__27_21 or bin_50_metaspades__6_53 | -
PYDXK: Pyridoxal kinase | ATP + Pyridoxal => ADP + H+ + Pyridoxal 5'-phosphate | cytosol | 2.7.1.35 | - | -
PDXPP: Pyridoxine 5-phosphate phosphatase | H2O + Pyridoxine 5'-phosphate => Phosphate + Pyridoxine | cytosol | 3.1.3.74 | bin_50_metaspades__6_53 | -
PYDXNK: Pyridoxine kinase | ATP + Pyridoxine => ADP + H+ + Pyridoxine 5'-phosphate | cytosol | 2.7.1.35 | - | -
THZPSN: Thiazole phosphate synthesis | ATP + L-Cysteine + 1-deoxy-D-xylulose 5-phosphate + L-Tyrosine => 4-Methyl-5-(2-phosphoethyl)-thiazole + L-Alanine + AMP + CO2 + H+ + H2O + Diphosphate + 4-Hydroxy-benzyl alcohol | cytosol | - | bin_50_metaspades__4_58 | -
TMPPP: Thiamine-phosphate diphosphorylase | 2-Methyl-4-amino-5-hydroxymethylpyrimidine diphosphate + 4-Methyl-5-(2-phosphoethyl)-thiazole + H+ => Diphosphate + Thiamin monophosphate | cytosol | 2.5.1.3 | - | -
TMPK: Thiamine-phosphate kinase | ATP + Thiamin monophosphate => ADP + Thiamine diphosphate | cytosol | 2.7.4.16 | - | -
AMPMS: 4-amino-2-methyl-5-phosphomethylpyrimidine synthetase | 5-amino-1-(5-phospho-D-ribosyl)imidazole + H2O => 4-Amino-2-methyl-5-phosphomethylpyrimidine + 2 Formate + 4 H+ | cytosol | - | - | -
PMPK: Phosphomethylpyrimidine kinase | 4-Amino-2-methyl-5-phosphomethylpyrimidine + ATP => 2-Methyl-4-amino-5-hydroxymethylpyrimidine diphosphate + ADP | cytosol | 2.7.4.7 | - | -
2MAHMP: 2-Methyl-4-amino-5-hydroxymethylpyrimidine diphosphatase | 2-Methyl-4-amino-5-hydroxymethylpyrimidine diphosphate + H2O => 4-Amino-2-methyl-5-phosphomethylpyrimidine + H+ + Phosphate | cytosol | - | bin_50_metaspades__27_21 or bin_50_metaspades__6_53 | -
BTS3r: Biotin synthase | Dethiobiotin + 2 Sulfur <=> Biotin + Hydrogen sulfide | cytosol | 2.8.1.6 | bin_50_metaspades__4_57 | -
CPMPS: Cyclic pyranopterin monophosphate synthase | GTP + H2O => Cyclic pyranopterin monophosphate + Diphosphate | cytosol | 4.1.99.18 | bin_50_metaspades__76_11 or (bin_50_metaspades__2_51 and bin_50_metaspades__76_11) or (bin_50_metaspades__30_4 and bin_50_metaspades__76_11) or (bin_50_metaspades__76_10 and bin_50_metaspades__76_11) | -
MPTS: Molybdopterin synthase | Cyclic pyranopterin monophosphate + Cu2+ + 2 MoaD Protein with thiocarboxylate => 5 H+ + 2 MoaD Protein with carboxylate + Molybdopterin | cytosol | - | bin_50_metaspades__76_12 | -
MPTSS: Molybdopterin synthase sulfurylase | ATP + H+ + MoaD Protein with carboxylate => MoaD Protein with bound AMP + Diphosphate | cytosol | - | - | -
MOADSUx: MoaD sulfuration (nadh, assumed) | IscS with bound sulfur + MoaD Protein with bound AMP + NADH => AMP + IscS sulfur acceptor protein + MoaD Protein with thiocarboxylate + NAD+ | cytosol | - | bin_50_metaspades__8_15 | -
ICYSDS: ISC Cysteine desulfuration | L-Cysteine + IscS sulfur acceptor protein => L-Alanine + IscS with bound sulfur | cytosol | - | bin_50_metaspades__8_15 | -
I2FE2SR: ISC [2Fe-2S] regeneration | [2Fe-1S] desulfurated iron-sulfur cluster + IscS with bound sulfur + IscU scaffold protein => 4 H+ + IscS sulfur acceptor protein + IscU with bound [2Fe-2S] cluster | cytosol | - | bin_50_metaspades__8_14 or (bin_50_metaspades__8_14 and bin_50_metaspades__8_15) | -
I2FE2SS2: ISC [2Fe-2S] Synthesis II | FADH2 + 2 Fe2+ + 2 IscS with bound sulfur + IscU with bound [2Fe-2S] cluster => FAD + 6 H+ + 2 IscS sulfur acceptor protein + IscU with two bound [2Fe-2S] clusters | cytosol | - | bin_50_metaspades__8_14 or (bin_50_metaspades__8_14 and bin_50_metaspades__8_15) | -
I4FE4SR: ISC [4Fe-4S] Reduction | FADH2 + 2 H+ + IscU with two bound [2Fe-2S] clusters => FAD + IscU with bound [4Fe-4S] cluster | cytosol | - | bin_50_metaspades__8_14 or (bin_50_metaspades__8_14 and bin_50_metaspades__8_15) | -
I4FE4ST: ISC [4Fe-4S] Transfer | 4 H+ + IscU with bound [4Fe-4S] cluster => [4Fe-4S] iron-sulfur cluster + IscU scaffold protein | cytosol | - | bin_50_metaspades__8_14 or (bin_50_metaspades__8_14 and bin_50_metaspades__8_15) | -
LIPOS: Lipoate synthase | [4Fe-4S] iron-sulfur cluster + 2 S-Adenosyl-L-methionine + H+ + NAD+ + Octanoate (protein bound) => [2Fe-2S] iron-sulfur cluster + 2 5'-Deoxyadenosine + 2 Fe2+ + Lipoate (protein bound) + 2 L-Methionine + NADH | cytosol | - | - | -
BTS5: Biotin synthase | [2Fe-2S] iron-sulfur cluster + S-Adenosyl-L-methionine + Dethiobiotin => [2Fe-1S] desulfurated iron-sulfur cluster + Biotin + 5'-Deoxyadenosine + H+ + L-Methionine | cytosol | - | - | -
S2FE2SR: SUF [2Fe-2S] regeneration | [2Fe-1S] desulfurated iron-sulfur cluster + ATP + H2O + SufBCD scaffold complex + SufSE with bound sulfur => ADP + 5 H+ + Phosphate + SufBCD with bound [2Fe-2S] cluster + SufSE sulfur acceptor complex | cytosol | - | bin_50_metaspades__12_48 | -
S2FE2ST: SUF [2Fe-2S] Transfer | 4 H+ + SufBCD with bound [2Fe-2S] cluster => [2Fe-2S] iron-sulfur cluster + SufBCD scaffold complex | cytosol | - | - | -
SCYSDS: SUF Cysteine desulfuration | L-Cysteine + SufSE sulfur acceptor complex => L-Alanine + SufSE with bound sulfur | cytosol | - | bin_50_metaspades__12_48 | -
5DOAN: 5'-deoxyadenosine nuclosidase | 5'-Deoxyadenosine + H2O => 5'-deoxyribose + Adenine | cytosol | - | - | -
FCLT: Ferrochelatase | Fe2+ + Protoporphyrin => 2 H+ + Protoheme | cytosol | 4.99.1.1 | - | -
I2FE2ST: ISC [2Fe-2S] Transfer | 4 H+ + IscU with bound [2Fe-2S] cluster => [2Fe-2S] iron-sulfur cluster + IscU scaffold protein | cytosol | - | bin_50_metaspades__8_14 or (bin_50_metaspades__8_14 and bin_50_metaspades__8_15) | -
MPTAT: Molybdopterin adenylyltransferase | ATP + H+ + Molybdopterin => Adenylated molybdopterin + Diphosphate | cytosol | 2.7.7.75 | bin_50_metaspades__12_89 | -
BMOCOS: Bis-molybdenum cofactor synthase | Molybdenum cofactor + Adenylated molybdopterin => AMP + Bis-molybdenum cofactor + Cu2+ | cytosol | - | bin_50_metaspades__76_8 or bin_50_metaspades__76_9 | -
BMOGDS1: Bis-molybdopterin guanine dinucleotide synthase (single GDP) | Bis-molybdenum cofactor + GTP + H+ => Bis-molybdopterin mono-guanine dinucleotide + Diphosphate | cytosol | - | bin_50_metaspades__23_15 or bin_50_metaspades__23_16 | -
BMOGDS2: Bis-molybdopterin guanine dinucleotide synthase | Bis-molybdopterin mono-guanine dinucleotide + GTP + H+ => Bis-molybdopterin guanine dinucleotide + Diphosphate | cytosol | - | bin_50_metaspades__23_15 or bin_50_metaspades__23_16 | -
MOCOS: Molybdenum cofactor synthase | 2 H+ + Molybdate + Adenylated molybdopterin => AMP + Cu2+ + H2O + Molybdenum cofactor | cytosol | - | bin_50_metaspades__76_8 or bin_50_metaspades__76_9 | -
E4PD: Erythrose 4-phosphate dehydrogenase | D-Erythrose 4-phosphate + H2O + NAD+ <=> 4-Phospho-D-erythronate + 2 H+ + NADH | cytosol | 1.2.1.72 | bin_50_metaspades__3_19 | -
PERD: Erythronate 4-phosphate (4per) dehydrogenase | 4-Phospho-D-erythronate + NAD+ <=> H+ + NADH + 2-Oxo-3-hydroxy-4-phosphobutanoate | cytosol | 1.1.1.290 | - | -
OHPBAT: O-Phospho-4-hydroxy-L-threonine:2-oxoglutarate aminotransferase | L-Glutamate + 2-Oxo-3-hydroxy-4-phosphobutanoate <=> 2-Oxoglutarate + O-Phospho-4-hydroxy-L-threonine | cytosol | 2.6.1.52 | - | -
4HTHRS: 4-Hydroxy-L-threonine synthase | H2O + O-Phospho-4-hydroxy-L-threonine => 4-Hydroxy-L-threonine + Phosphate | cytosol | 4.2.3.1 | bin_50_metaspades__3_52 | -
4HTHRK: 4-Hydroxy-L-threonine kinase | 4-Hydroxy-L-threonine + ATP => ADP + H+ + O-Phospho-4-hydroxy-L-threonine | cytosol | 2.7.1 | - | -
FLVR: Flavin reductase | H+ + NADPH + Riboflavin => NADP+ + Reduced riboflavin | cytosol | 1.5.1.41 | bin_50_metaspades__14_14 | -
FLVRx: Flavin reductase (NAD) | H+ + NADH + Riboflavin => NAD+ + Reduced riboflavin | cytosol | 1.5.1.41 | bin_50_metaspades__14_14 | -
GDPDPK: GDP diphosphokinase | ATP + GDP => AMP + H+ + Guanosine 3',5'-bis(diphosphate) | cytosol | 2.7.6.5 | bin_50_metaspades__8_24 | -
PPGPPDP: Guanosine-3',5'-bis(diphosphate) 3'-diphosphatase | H2O + Guanosine 3',5'-bis(diphosphate) => GDP + Diphosphate | cytosol | 3.1.7.2 | bin_50_metaspades__16_22 | -
GTHOr: Glutathione oxidoreductase | Oxidized glutathione + H+ + NADPH <=> 2 Reduced glutathione + NADP+ | cytosol | 1.8.1.7 | - | -
GTPCI: GTP cyclohydrolase I | GTP + H2O => 2-Amino-4-hydroxy-6-(erythro-1,2,3-trihydroxypropyl)dihydropteridine triphosphate + Formate + H+ | cytosol | 3.5.4.16 | bin_50_metaspades__4_23 | -
DNTPPA: Dihydroneopterin triphosphate pyrophosphatase | 2-Amino-4-hydroxy-6-(erythro-1,2,3-trihydroxypropyl)dihydropteridine triphosphate + H2O => Dihydroneopterin monophosphate + H+ + Diphosphate | cytosol | 3.6.1.67 | bin_50_metaspades__32_27 | -
DNMPPA: Dihydroneopterin monophosphate dephosphorylase | Dihydroneopterin monophosphate + H2O => Dihydroneopterin + Phosphate | cytosol | 3.6.1.- | bin_50_metaspades__32_27 | -
DHNPA2r: Dihydroneopterin aldolase reversible | Dihydroneopterin <=> 6-hydroxymethyl dihydropterin + Glycolaldehyde | cytosol | 4.1.2.25 | bin_50_metaspades__4_83 | -
HPPK2: 6-hydroxymethyl-dihydropterin pyrophosphokinase | 6-hydroxymethyl dihydropterin + ATP => 6-hydroxymethyl-dihydropterin pyrophosphate + AMP + H+ | cytosol | 2.7.6.3 | bin_50_metaspades__71_14 | -
GTPDPK: GTP diphosphokinase | ATP + GTP => AMP + Guanosine 3'-diphosphate 5'-triphosphate + H+ | cytosol | 2.7.6.5 | bin_50_metaspades__8_24 | -
GDPTPDP: Guanosine 3'-diphosphate 5'-triphosphate 3'-diphosphatase | Guanosine 3'-diphosphate 5'-triphosphate + H2O => GTP + Diphosphate | cytosol | 3.1.7.2 | bin_50_metaspades__16_22 | -
MOHMT: 3-methyl-2-oxobutanoate hydroxymethyltransferase | 3-Methyl-2-oxobutanoate + H2O + 5,10-Methylenetetrahydrofolate => 2-Dehydropantoate + 5,6,7,8-Tetrahydrofolate | cytosol | 2.1.2.11 | bin_50_metaspades__38_10 or bin_50_metaspades__6_15 | -
DPR: 2-dehydropantoate 2-reductase | 2-Dehydropantoate + H+ + NADPH => NADP+ + (R)-Pantoate | cytosol | 1.1.1.169 | - | -
PANTS: Pantothenate synthase | Beta-Alanine + ATP + (R)-Pantoate => AMP + H+ + (R)-Pantothenate + Diphosphate | cytosol | 6.3.2.1 | bin_50_metaspades__8_61 | -
PNTK: Pantothenate kinase | ATP + (R)-Pantothenate => D-4'-Phosphopantothenate + ADP + H+ | cytosol | 2.7.1.33 | bin_50_metaspades__16_30 | -
NADDP: NAD diphosphatase | H2O + NAD+ => AMP + 2 H+ + NMN | cytosol | 3.6.1.9 | bin_50_metaspades__42_7 | -
NMNN: NMN nucleosidase | H2O + NMN => H+ + Nicotinamide + Alpha-D-Ribose 5-phosphate | cytosol | 3.2.2.14 | - | -
NNAM: Nicotinamidase | H2O + Nicotinamide => Nicotinate + Ammonium | cytosol | 3.5.1.19 | bin_50_metaspades__97_3 | -
NADK: NAD kinase | ATP + NAD+ => ADP + H+ + NADP+ | cytosol | 2.7.1.23 | bin_50_metaspades__1_16 | -
NADS1: NAD synthase (nh3) | ATP + Deamino-NAD+ + Ammonium => AMP + H+ + NAD+ + Diphosphate | cytosol | 6.3.1.5 | bin_50_metaspades__75_1 | -
NPHS: Naphthoate synthase | O-Succinylbenzoyl-CoA => CoA + 1,4-Dihydroxy-2-naphthoate | cytosol | 4.1.3.36 | - | -
OCTNLL: Octanoate non-lipoylated apo domain ligase | ATP + H+ + Octanoate (n-C8:0) => AMP + Octanoate (protein bound) + Diphosphate | cytosol | - | bin_50_metaspades__56_7 | -
PPCDC: Phosphopantothenoylcysteine decarboxylase | N-((R)-4-Phosphopantothenoyl)-L-cysteine + H+ => CO2 + Pantetheine 4'-phosphate | cytosol | 4.1.1.36 | bin_50_metaspades__1_50 | -
PTPATi: Pantetheine-phosphate adenylyltransferase | ATP + H+ + Pantetheine 4'-phosphate => Dephospho-CoA + Diphosphate | cytosol | 2.7.7.3 | bin_50_metaspades__38_19 | -
DPCOAK: Dephospho-CoA kinase | ATP + Dephospho-CoA => ADP + CoA + H+ | cytosol | 2.7.1.24 | bin_50_metaspades__94_5 | -
RBFK: Riboflavin kinase | ATP + Riboflavin => ADP + FMN + H+ | cytosol | 2.7.1.26 | bin_50_metaspades__20_23 | -
FMNAT: FMN adenylyltransferase | ATP + FMN + H+ => FAD + Diphosphate | cytosol | 2.7.7.2 | bin_50_metaspades__20_23 | -
FMNRx: FMN reductase | FMN + H+ + NADH => Reduced FMN + NAD+ | cytosol | 1.5.1.42 | bin_50_metaspades__24_19 | -
RNMK: Ribosylnicotinamide kinase | ATP + N Ribosylnicotinamide C11H15N2O5 => ADP + H+ + NMN | cytosol | 2.7.1.22 | - | -
TMK: Thiamine kinase | ATP + Thiamin => ADP + H+ + Thiamin monophosphate | cytosol | 2.7.1.89 | - | -
ASPO5: L-aspartate oxidase | L-Aspartate + Fumarate => H+ + Iminoaspartate + Succinate | cytosol | 1.5.99 | - | -
CHRPL: Chorismate pyruvate lyase | Chorismate => 4-Hydroxybenzoate + Pyruvate | cytosol | 4.1.3.40 | - | -
CPPPGO: Coproporphyrinogen oxidase (O2 required) | Coproporphyrinogen III + 2 H+ + O2 => 2 CO2 + 2 H2O + Protoporphyrinogen IX | cytosol | 1.3.3.3 | - | -
PPPGO: Protoporphyrinogen oxidase (aerobic) | 1.5 O2 + Protoporphyrinogen IX => 3 H2O + Protoporphyrin | cytosol | 1.3.3.4 | bin_50_metaspades__119_3 or bin_50_metaspades__22_27 | -
G1SAT: Glutamate-1-semialdehyde aminotransferase | L-Glutamate 1-semialdehyde <=> 5-Amino-4-oxopentanoate | cytosol | 5.4.3.8 | - | -
PPBNGS: Porphobilinogen synthase | 2 5-Amino-4-oxopentanoate => H+ + 2 H2O + Porphobilinogen | cytosol | 4.2.1.24 | - | -
HMBS: Hydroxymethylbilane synthase | H2O + 4 Porphobilinogen => Hydroxymethylbilane + 4 Ammonium | cytosol | 4.3.1.8 | - | -
UPP3S: Uroporphyrinogen-III synthase | Hydroxymethylbilane => H2O + Uroporphyrinogen III | cytosol | 4.2.1.75 | - | -
UPPDC1: Uroporphyrinogen decarboxylase (uroporphyrinogen III) | 4 H+ + Uroporphyrinogen III => 4 CO2 + Coproporphyrinogen III | cytosol | 4.1.1.37 | - | -
GLUTRR: Glutamyl-tRNA reductase | L-Glutamyl-tRNA(Glu) + H+ + NADPH => L-Glutamate 1-semialdehyde + NADP+ + TRNA (Glu) | cytosol | 1.2.1.70 | - | -
GLUTRS: Glutamyl-tRNA synthetase | ATP + L-Glutamate + TRNA (Glu) => AMP + L-Glutamyl-tRNA(Glu) + Diphosphate | cytosol | 6.1.1.24 | bin_50_metaspades__37_30 | -

Genes: bin_50_metaspades__27_21, bin_50_metaspades__6_53, bin_50_metaspades__3_52, bin_50_metaspades__8_3, bin_50_metaspades__33_20, bin_50_metaspades__71_4, bin_50_metaspades__76_8, bin_50_metaspades__76_9, bin_50_metaspades__23_15, bin_50_metaspades__23_16, bin_50_metaspades__4_57, bin_50_metaspades__11_19, bin_50_metaspades__76_11, bin_50_metaspades__2_51, bin_50_metaspades__30_4, bin_50_metaspades__76_10, bin_50_metaspades__52_16, bin_50_metaspades__71_16, bin_50_metaspades__2_11, bin_50_metaspades__18_51, bin_50_metaspades__4_83, bin_50_metaspades__97_2, bin_50_metaspades__1_20, bin_50_metaspades__2_84, bin_50_metaspades__8_59, bin_50_metaspades__32_27, bin_50_metaspades__94_5, bin_50_metaspades__52_10, bin_50_metaspades__1_18, bin_50_metaspades__3_19, bin_50_metaspades__14_14, bin_50_metaspades__20_23, bin_50_metaspades__24_19, bin_50_metaspades__8_24, bin_50_metaspades__16_22, bin_50_metaspades__37_30, bin_50_metaspades__4_23, bin_50_metaspades__71_14, bin_50_metaspades__8_14, bin_50_metaspades__8_15, bin_50_metaspades__52_12, bin_50_metaspades__10_51, bin_50_metaspades__38_10, bin_50_metaspades__6_15, bin_50_metaspades__12_89, bin_50_metaspades__76_12, bin_50_metaspades__42_7, bin_50_metaspades__1_16, bin_50_metaspades__75_1, bin_50_metaspades__97_3, bin_50_metaspades__56_7, bin_50_metaspades__12_74, bin_50_metaspades__34_10, bin_50_metaspades__34_15, bin_50_metaspades__53_6, bin_50_metaspades__8_61, bin_50_metaspades__27_13, bin_50_metaspades__4_7, bin_50_metaspades__7_69, bin_50_metaspades__16_30, bin_50_metaspades__1_50, bin_50_metaspades__119_3, bin_50_metaspades__22_27, bin_50_metaspades__38_19, bin_50_metaspades__12_48, bin_50_metaspades__4_58, bin_50_metaspades__52_7